Histidine metabolism in Streptococcus mutans TCI 228
Subsystem of AGORA2 Streptococcus mutans TCI 228, a genome-scale metabolic model of Streptococcus mutans TCI 228, version 2.01. It holds 15 reactions and 25 genes.

1. ATP phosphoribosyltransferase (ATPPRT), EC 2.4.2.17
   ATP + 5-Phospho-alpha-D-ribose 1-diphosphate -> Diphosphate + 1-(5-Phosphoribosyl)-ATP  (cytosol)
   Genes: (KAG_RS0105575 or WP_002293658.1) or ((KAG_RS0105580 or WP_002265599.1) and unknown gene)

2. phosphoribosyl-ATP pyrophosphatase (PRATPP), EC 3.6.1.31
   H2O + 1-(5-Phosphoribosyl)-ATP -> H+ + Diphosphate + 1-(5-Phosphoribosyl)-AMP  (cytosol)
   Genes: (KAG_RS0105530 and (WP_019318864.1 or KAG_RS0105535)) or WP_002265591.1

3. phosphoribosyl-AMP cyclohydrolase (PRAMPC), EC 3.5.4.19
   H2O + 1-(5-Phosphoribosyl)-AMP -> 1-(5-Phosphoribosyl)-5-[(5-phosphoribosylamino)methylideneamino]imidazole-4-carboxamide  (cytosol)
   Genes: (WP_019318864.1 or KAG_RS0105535) and KAG_RS0105530

4. 1-(5-phosphoribosyl)-5-[(5-phosphoribosylamino)methylideneamino)imidazole-4-carboxamide isomerase (PRMICI), EC 5.3.1.16
   1-(5-Phosphoribosyl)-5-[(5-phosphoribosylamino)methylideneamino]imidazole-4-carboxamide <-> 5-[(5-phospho-1-deoxyribulos-1-ylamino)methylideneamino]-1-(5-phosphoribosyl)imidazole-4-carboxamide  (cytosol)
   Genes: KAG_RS0105545 or WP_002268276.1

5. Imidazole-glycerol-3-phosphate synthase (IG3PS), EC 2.4.2.-
   L-glutamine + 5-[(5-phospho-1-deoxyribulos-1-ylamino)methylideneamino]-1-(5-phosphoribosyl)imidazole-4-carboxamide -> 5-Amino-1-(5-Phospho-D-ribosyl)imidazole-4-carboxamide + D-erythro-1-(Imidazol-4-yl)glycerol 3-phosphate + L-glutamate + H+  (cytosol)
   Genes: KAG_RS0105550 and (WP_019318865.1 or KAG_RS0105540)

6. imidazoleglycerol-phosphate dehydratase (IGPDH), EC 4.2.1.19
   D-erythro-1-(Imidazol-4-yl)glycerol 3-phosphate -> H2O + 3-(Imidazol-4-yl)-2-oxopropyl phosphate  (cytosol)
   Genes: KAG_RS0105560 or WP_002277703.1

7. Histidinol-phosphate aminotransferase (EC 2.6.1.9) (HSTPTr)
   2-Oxoglutarate + L-Histidinol phosphate <-> L-glutamate + 3-(Imidazol-4-yl)-2-oxopropyl phosphate  (cytosol)
   Genes: unknown gene and KAG_RS0105585

8. formimidoylglutamase (FGLU), EC 3.5.3.8
   N-Formimidoyl-L-glutamate + H2O + H+ -> Formamide + L-glutamate  (cytosol)
   Genes: WP_029208255.1 or KAG_RS0100210

9. histidinol-phosphatase (HISTP), EC 3.1.3.15
   H2O + L-Histidinol phosphate -> L-Histidinol + phosphate  (cytosol)
   Genes: KAG_RS0106475

10. histidinol dehydrogenase (HISTD), EC 1.1.1.23
   H2O + L-Histidinol + 2 NAD+ -> 3 H+ + L-histidine + 2 NADH  (cytosol)
   Genes: KAG_RS0105570 or WP_019318868.1

11. Histidine Decarboxylase (HISDC), EC 4.1.1.22, 4.1.1.28
   H+ + L-histidine -> CO2 + Histamine  (cytosol)
   Genes: KAG_RS0103105 or ppc

12. L-histidinol:NAD+ oxidoreductase (HISTDOX)
   L-Histidinol + NAD+ <-> H+ + L-Histidinal + NADH  (cytosol)
   Genes: (KAG_RS0105570 or WP_019318868.1) or (WP_019318868.1 or KAG_RS0105570)

13. L-histidinal:NAD+ oxidoreductase (HISTLOX)
   H2O + L-Histidinal + NAD+ -> 2 H+ + L-histidine + NADH  (cytosol)
   Genes: (WP_019318868.1 or KAG_RS0105570) or (WP_019318868.1 or KAG_RS0105570)

14. iad[c] amidohydrolase (INHINDH), EC 3.5.1.4
   H2O + Indole-3-acetamide -> indole-3-acetate + Ammonium  (cytosol)
   Genes: KAG_RS0108365

15. N-Formyl-L-aspartate amidohydrolase (NFASPAH)
   H2O + N-Formyl-L-aspartate <-> L-aspartate + Formate  (cytosol)
   Genes: KAG_RS0107920

Genes: KAG_RS0105575, WP_002293658.1, KAG_RS0105580, WP_002265599.1, WP_029208255.1, KAG_RS0100210, KAG_RS0103105, ppc, KAG_RS0105570, WP_019318868.1, KAG_RS0106475, KAG_RS0105585, KAG_RS0105550, WP_019318865.1, KAG_RS0105540, KAG_RS0105560, WP_002277703.1, KAG_RS0108365, KAG_RS0107920, WP_019318864.1, KAG_RS0105535, KAG_RS0105530, WP_002265591.1, KAG_RS0105545, WP_002268276.1